AGORA2 Staphylococcus aureus subsp aureus RN4220: Cell wall biosynthesis
Organism: Staphylococcus aureus subsp aureus RN4220
74 reactions and 32 genes.

1. CDP-glycerol polyglycerophosphate glycerophosphotransferase (CDPGLYCGPT)
   N-Acetyl-beta-D-mannosaminyl-1,4-N-acetyl-D- glucosaminyldiphosphoundecaprenol + 45 CDPglycerol ⇌ 45 CMP + 45 H+ + Prenol-45n teichoic acid  (cytosol)
   Genes: GG5_RS0108395 and unknown gene

2. D-alanine-polyphosphoribitol ligase (ALAPGPL)
   45 D-alanine + 45 ATP + Prenol-45n teichoic acid → 45 AMP + 45 H2O + 45 Diphosphate + Prenol-45n teichoic acid-alanine substituted  (cytosol)
   Genes: GG5_RS0100340 and GG5_RS0100335 and GG5_RS0100345 and GG5_RS0100330

3. Teichoic acid D-alanine substituted export (TECAAE)
   Peptidoglycan polymer (n-1 subunits) + Prenol-45n teichoic acid-alanine substituted ⇌ glycerol teichoic acid (n=45), linked, D-ala substituted + Undecaprenyl phosphate  (cytosol)
   Genes: (GG5_RS0102730 or GG5_RS0108405) and (GG5_RS0108400 or GG5_RS0102725)

4. UDP-N-acetylglucosamine:undecaprenylphosphate N-acetylglucosamine -1-phosphate transferase (ACGAMT), EC 2.7.8.33
   UDP-N-acetyl-alpha-D-glucosamine(2-) + Undecaprenyl phosphate → UMP + Undecaprenyl diphospho N-acetyl-glucosamine  (cytosol)
   Genes: GG5_RS0110430

5. Minor teichoic acid synthesis (n=30) (TECA4S)
   H2O + 30 UDP-N-acetyl-D-galactosamine(2-) + 30 UDPglucose ⇌ minor teichoic acid (acetylgalactosamine glucose phosphate, n=30) + 30 UDP + 30 UMP  (cytosol)

6. teichuronic acid n=45 unlinked GalNAc-GlcA repeated (TEICH45)
   45 UDP-N-acetyl-D-galactosamine(2-) + 45 UDP-D-glucuronate ⇌ 45 H+ + teichuronic acid (GlcA + GalNac, 45 repeating unit) + 45 UDP + 45 UMP  (cytosol)
   Genes: unknown genes and GG5_RS0105335 and unknown genes

7. phospho-N-acetylmuramoyl-pentapeptide-transferase (gamma-glutamate) (PAPPT2), EC 2.7.8.13
   UDP-N-acetylmuramoyl-L-alanyl-gamma-D-glutamyl-L-lysyl-D-alanyl-D-alanine + Undecaprenyl phosphate → Undecaprenyl-diphospho-N-acetylmuramoyl-L-alanyl-gamma-D-glutamyl-L-lysyl-D-alanyl-D-alanine + UMP  (cytosol)
   Genes: GG5_RS0101395

8. UDP-N-acetylglucosamine-N-acetylmuramyl-(pentapeptide)pyrophosphoryl-undecaprenol N-acetylglucosamine transferase (UAGPT2), EC 2.4.1.227
   Undecaprenyl-diphospho-N-acetylmuramoyl-L-alanyl-gamma-D-glutamyl-L-lysyl-D-alanyl-D-alanine + UDP-N-acetyl-alpha-D-glucosamine(2-) → H+ + Undecaprenyl-diphospho-N-acetylmuramoyl-(N-acetylglucosamine)-L-alanyl-gamma-D-glutamyl-L-lysyl-D-alanyl-D-alanine + UDP  (cytosol)
   Genes: GG5_RS0105510

9. glutamine synthetase (uaaGgla) (GLNSP2), EC 6.3.1.2
   ATP + Ammonium + Undecaprenyl-diphospho-N-acetylmuramoyl-(N-acetylglucosamine)-L-alanyl-gamma-D-glutamyl-L-lysyl-D-alanyl-D-alanine → ADP + H+ + phosphate + Undecaprenyl-diphospho-N-acetylmuramoyl-(N-acetylglucosamine)-L-alanyl-D-isoglutaminyl-L-lysyl-D-alanyl-D-alanine  (cytosol)
   Genes: GG5_RS0104940

10. phospho-N-acetylmuramoyl-pentapeptide-transferase (meso-2,6-diaminopimelate) (PAPPT3), EC 2.7.8.13
   Undecaprenyl phosphate + UDP-N-acetylmuramoyl-L-alanyl-D-glutamyl-meso-2,6-diaminopimeloyl-D-alanyl-D-alanine → Undecaprenyl-diphospho-N-acetylmuramoyl-L-alanyl-D-glutamyl-meso-2,6-diaminopimeloyl-D-alanyl-D-alanine + UMP  (cytosol)
   Genes: GG5_RS0101395

11. UDP-N-acetylglucosamine-N-acetylmuramyl-(pentapeptide)pyrophosphoryl-undecaprenol N-acetylglucosamine transferase (UAGPT3), EC 2.4.1.227
   UDP-N-acetyl-alpha-D-glucosamine(2-) + Undecaprenyl-diphospho-N-acetylmuramoyl-L-alanyl-D-glutamyl-meso-2,6-diaminopimeloyl-D-alanyl-D-alanine → H+ + Undecaprenyl-diphospho-N-acetylmuramoyl-(N-acetylglucosamine)-L-ala-D-glu-meso-2,6-diaminopimeloyl-D-ala-D-ala + UDP  (cytosol)
   Genes: GG5_RS0105510

12. glutamine synthetase (uaagmda) (GLNSP3), EC 6.3.1.2
   ATP + Ammonium + Undecaprenyl-diphospho-N-acetylmuramoyl-(N-acetylglucosamine)-L-ala-D-glu-meso-2,6-diaminopimeloyl-D-ala-D-ala → ADP + H+ + phosphate + Undecaprenyl-diphospho-N-acetylmuramoyl-(N-acetylglucosamine)-L-alanyl-D-glutaminyl-meso-2,6-diaminopimeloyl-D-alanyl-D-alanine  (cytosol)
   Genes: GG5_RS0104940

13. Peptidoglycan subunit synthesis (PEPGLY)
   Peptidoglycan polymer (n-1 subunits) + H+ + Undecaprenyl-diphospho-N-acetylmuramoyl-(N-acetylglucosamine)-L-ala-D-glu-meso-2,6-diaminopimeloyl-D-ala-D-ala → Peptidoglycan polymer (n subunits) + CO2 + Undecaprenyl diphosphate  (cytosol)
   Genes: GG5_RS0100555 or GG5_RS0109635

14. undecaprenyl-diphosphatase (UDCPDP), EC 3.6.1.27
   H2O + Undecaprenyl diphosphate → H+ + phosphate + Undecaprenyl phosphate  (cytosol)
   Genes: GG5_RS0108160

15. Teichoic acid glucose substituted export (TECAGE)
   Peptidoglycan polymer (n-1 subunits) + Prenol-45n teichoic acid-glucose substituted ⇌ glycerol teichoic acid (n=45), linked, glucose substituted + Undecaprenyl phosphate  (cytosol)
   Genes: (GG5_RS0108400 or GG5_RS0102725) and (GG5_RS0102730 or GG5_RS0108405)

16. Teichoic acid unsubstituted export (TECAUE)
   Peptidoglycan polymer (n-1 subunits) + Prenol-45n teichoic acid ⇌ glycerol teichoic acid (n=45), linked, unsubstituted + Undecaprenyl phosphate  (cytosol)
   Genes: (GG5_RS0102730 or GG5_RS0108405) and (GG5_RS0108400 or GG5_RS0102725)

17. Polyglycerol-phosphate alpha-glucosyltransferase (PGPGT)
   Prenol-45n teichoic acid + 45 UDPglucose ⇌ 45 H+ + Prenol-45n teichoic acid-glucose substituted + 45 UDP  (cytosol)
   Genes: GG5_RS0103935 or GG5_RS0103930 or GG5_RS0103835

18. glucosamine-1-phosphate N-acetyltransferase (G1PACT), EC 2.3.1.157
   Acetyl-CoA + D-Glucosamine 1-phosphate → N-Acetyl-D-glucosamine 1-phosphate + CoA + H+  (cytosol)
   Genes: 561307.5.2017_5_4.peg

19. glutamine synthetase (uaaAgld) (GLNSP1), EC 6.3.1.2
   ATP + Ammonium + Undecaprenyl-diphospho-N-acetylmuramoyl-(N-acetylglucosamine)-L-alanyl-D-glutamyl-L-lysyl-D-alanyl-D-alanine → ADP + H+ + phosphate + Undecaprenyl-diphospho-N-acetylmuramoyl-(N-acetylglucosamine)-L-alanyl-D-glutaminyl-L-lysyl-D-alanyl-D-alanine  (cytosol)
   Genes: GG5_RS0104940

20. Hexadecanoyl(palmitoyl)-glycerol-3-phosphate O-acyltransferase (HDG3PACT)
   Glycerol 3-phosphate + fa6coa,Iso-C16:0 CoA Isohexadecanoyl-CoA ⇌ 1-hexadecanoyl-sn-glycerol 3-phosphate + CoA  (cytosol)
   Genes: GG5_RS0107510 and GG5_RS0101160

21. isoheptadecanoyl-UDP-glucosyltransferase (monoglucosyl) (IHDUDPMG)
   1,2-Diisoheptadecanoyl-sn-glycerol + UDPglucose ⇌ H+ + Monoglucosyl-1,2 diisoheptadecanoylglycerol + UDP  (cytosol)
   Genes: GG5_RS0103720

22. isoheptadecanoyl-UDP-glucosyltransferase (diglucosyl) (IHDUDPG)
   Monoglucosyl-1,2 diisoheptadecanoylglycerol + UDPglucose ⇌ Diglucosyl-1,2 diisoheptadecanoylglycerol + H+ + UDP  (cytosol)
   Genes: GG5_RS0103720

23. isoheptadecanoyl-lipoteichoic acid synthesis (n=24), linked, unsubstituted (TECA1SI17), EC 2.7.8.12
   24 CDPglycerol + Diglucosyl-1,2 diisoheptadecanoylglycerol ⇌ 24 CMP + 24 H+ + Isoheptadecanoyllipoteichoic acid (n=24), linked, unsubstituted  (cytosol)

24. Isoheptadecanoyl-lipoteichoic acid synthesis n=24 linked glucose substituted (TECA2SI17)
   Isoheptadecanoyllipoteichoic acid (n=24), linked, unsubstituted + 24 UDPglucose ⇌ 24 H+ + Isoheptadecanoyllipoteichoic acid (n=24), linked, glucose substituted + 24 UDP  (cytosol)
   Genes: GG5_RS0103835 or GG5_RS0103930 or GG5_RS0103935

25. Isoheptadecanoyl-lipoteichoic acid synthesis n=24 unlinked D-alanine substituted (TECA3SI17)
   24 D-alanine + 24 ATP + Isoheptadecanoyllipoteichoic acid (n=24), linked, unsubstituted → 24 AMP + 24 H2O + Isoheptadecanoyllipoteichoic acid (n=24), linked, D-alanine substituted + 24 Diphosphate  (cytosol)
   Genes: GG5_RS0100330

26. isoheptadecanoyl-lipoteichoic acid synthesis (n=24), linked, N-acetylglucosamine substituted (TECA5SI17), EC 2.7.8.-
   Isoheptadecanoyllipoteichoic acid (n=24), linked, unsubstituted + 24 UDP-N-acetyl-alpha-D-glucosamine(2-) ⇌ 24 H+ + Isoheptadecanoyllipoteichoic acid (n=24), linked, N-acetyl-D-glucosamine + 24 UDP  (cytosol)
   Genes: GG5_RS0110430

27. isopentadecanoyl-UDP-glucosyltransferase (monoglucosyl) (IPDUDPMG)
   1,2-Diisopentadecanoyl-sn-glycerol + UDPglucose ⇌ H+ + Monoglucosyl-1,2 diisopentadecanoylglycerol + UDP  (cytosol)
   Genes: GG5_RS0103720

28. isopentadecanoyl-UDP-glucosyltransferase (diglucosyl) (IPDUDPG)
   Monoglucosyl-1,2 diisopentadecanoylglycerol + UDPglucose ⇌ Diglucosyl-1,2 diisopentadecanoylglycerol + H+ + UDP  (cytosol)
   Genes: GG5_RS0103720

29. isotetradecanoyl-UDP-glucosyltransferase (monoglucosyl) (ITDUDPMG)
   1,2-Diisotetradecanoyl-sn-glycerol + UDPglucose ⇌ H+ + Monoglucosyl-1,2 diisotetradecanoylglycerol + UDP  (cytosol)
   Genes: GG5_RS0103720

30. isotetradecanoyl-UDP-glucosyltransferase (diglucosyl) (ITDUDPG)
   Monoglucosyl-1,2 diisotetradecanoylglycerol + UDPglucose ⇌ Diglucosyl-1,2 diisotetradecanoylglycerol + H+ + UDP  (cytosol)
   Genes: GG5_RS0103720

31. isohexadecanoyl-UDP-glucosyltransferase (monoglucosyl) (IXDUDPMG)
   1,2-Diisohexadecanoyl-sn-glycerol + UDPglucose ⇌ H+ + Monoglucosyl-1,2 diisohexadecanoylglycerol + UDP  (cytosol)
   Genes: GG5_RS0103720

32. isohexadecanoyl-UDP-glucosyltransferase (diglucosyl) (IXDUDPG)
   Monoglucosyl-1,2 diisohexadecanoylglycerol + UDPglucose ⇌ Diglucosyl-1,2 diisohexadecanoylglycerol + H+ + UDP  (cytosol)
   Genes: GG5_RS0103720

33. Myristoyl-UDP-glucosyltransferase monoglucosyl (MUDPMGT)
   1,2-Diacyl-sn-glycerol (ditetradecanoyl, n-C14:0) + UDPglucose ⇌ H+ + Monoglucosyl-1,2 dimyristoylglycerol + UDP  (cytosol)
   Genes: GG5_RS0103720

34. Myristoyl-UDP-glucosyltransferase diglucosyl (MUDPDGT)
   Monoglucosyl-1,2 dimyristoylglycerol + UDPglucose ⇌ Diglucosyl-1,2 dimyristoylglycerol + H+ + UDP  (cytosol)
   Genes: GG5_RS0103720

35. phosphoglucosamine mutase (PGAMT), EC 5.4.2.10
   D-Glucosamine 1-phosphate ⇌ D-Glucosamine 6-phosphate  (cytosol)
   Genes: 561307.5.1994_3.peg or 561307.5.2041_3.peg

36. Palmitoyl-UDP-glucosyltransferase monoglucosyl (PUDPMGT)
   1,2-Diacyl-sn-glycerol (dihexadecanoyl, n-C16:0) + UDPglucose ⇌ H+ + Monoglucosyl-1,2 dipalmitoylglycerol + UDP  (cytosol)
   Genes: GG5_RS0103720

37. Palmitoyl-UDP-glucosyltransferase diglucosyl (PUDPDGT)
   Monoglucosyl-1,2 dipalmitoylglycerol + UDPglucose ⇌ Diglucosyl-1,2 dipalmitoylglycerol + H+ + UDP  (cytosol)
   Genes: GG5_RS0103720

38. Stearoyl-glycerol-3-phosphate O-acyltransferase (SGAT)
   Glycerol 3-phosphate + Stearoyl-CoA (n-C18:0CoA) → 1-octadecanoyl-sn-glycerol 3-phosphate + CoA  (cytosol)
   Genes: GG5_RS0107510 and GG5_RS0101160

39. Stearoyl-UDP-glucosyltransferase monoglucosyl (SUDPMGT)
   1,2-Diacyl-sn-glycerol (dioctadecanoyl, n-C18:0) + UDPglucose → H+ + Monoglucosyl-1,2 distearoylglycerol + UDP  (cytosol)
   Genes: GG5_RS0103720

40. Stearoyl-UDP-glucosyltransferase diglucosyl (SUDPDGT)
   Monoglucosyl-1,2 distearoylglycerol + UDPglucose → Diglucosyl-1,2 distearoylglycerol + H+ + UDP  (cytosol)
   Genes: GG5_RS0103720

41. stearoyl-lipoteichoic acid synthesis (n=24), linked, unsubstituted (TECA1S180), EC 2.7.8.12
   24 CDPglycerol + Diglucosyl-1,2 distearoylglycerol ⇌ 24 CMP + 24 H+ + Stearoyllipoteichoic acid (n=24), linked, unsubstituted  (cytosol)

42. Stearoyl-lipoteichoic acsd synthesis n=24 linked glucose substituted (TECA2S180)
   Stearoyllipoteichoic acid (n=24), linked, unsubstituted + 24 UDPglucose ⇌ 24 H+ + Stearoyllipoteichoic acid (n=24), linked, glucose substituted + 24 UDP  (cytosol)
   Genes: GG5_RS0103935 or GG5_RS0103930 or GG5_RS0103835

43. Stearoyl-lipoteichoic acid synthesis n=24 unlinked D-alanine substituted (TECA3S180)
   24 D-alanine + 24 ATP + Stearoyllipoteichoic acid (n=24), linked, unsubstituted → 24 AMP + 24 H2O + 24 Diphosphate + Stearoyllipoteichoic acid (n=24), linked, D-alanine substituted  (cytosol)
   Genes: GG5_RS0100330

44. stearoyl-lipoteichoic acid synthesis (n=24), linked, N-acetylglucosamine substituted (TECA5S180), EC 2.7.8.-
   Stearoyllipoteichoic acid (n=24), linked, unsubstituted + 24 UDP-N-acetyl-alpha-D-glucosamine(2-) ⇌ 24 H+ + Stearoyllipoteichoic acid (n=24), linked, N-acetyl-D-glucosamine + 24 UDP  (cytosol)
   Genes: GG5_RS0110430

45. Tetradecanoyl-CoA(myristoyl)-glycerol-3-phosphate O-acyltransferase (TDG3PACT)
   Glycerol 3-phosphate + Tetradecanoyl-CoA (n-C14:0CoA) ⇌ 1-tetradecanoyl-sn-glycerol 3-phosphate + CoA  (cytosol)
   Genes: GG5_RS0101160 and GG5_RS0107510

46. anteisoheptadecanoyl-lipoteichoic acid synthesis (n=24), linked, unsubstituted (TECA1SAI17), EC 2.7.8.12
   24 CDPglycerol + Diglucosyl-1,2 dianteisoheptadecanoylglycerol ⇌ Anteisoheptadecanoyllipoteichoic acid (n=24), linked, unsubstituted + 24 CMP + 24 H+  (cytosol)

47. Anteisoheptadecanoyl-lipoteichoic acid synthesis n=24 linked glucose substituted (TECA2SAI17)
   Anteisoheptadecanoyllipoteichoic acid (n=24), linked, unsubstituted + 24 UDPglucose ⇌ Anteisoheptadecanoyllipoteichoic acid (n=24), linked, glucose substituted + 24 H+ + 24 UDP  (cytosol)
   Genes: GG5_RS0103935 or GG5_RS0103930 or GG5_RS0103835

48. Anteisoheptadecanoyl-lipoteichoic acid synthesis n=24 unlinked D-alanine substituted (TECA3SAI17)
   Anteisoheptadecanoyllipoteichoic acid (n=24), linked, unsubstituted + 24 D-alanine + 24 ATP → Anteisoheptadecanoyllipoteichoic acid (n=24), linked, D-alanine substituted + 24 AMP + 24 H2O + 24 Diphosphate  (cytosol)
   Genes: GG5_RS0100330

49. anteisoheptadecanoyl-lipoteichoic acid synthesis (n=24), linked, N-acetylglucosamine substituted (TECA5SAI17), EC 2.7.8.-
   Anteisoheptadecanoyllipoteichoic acid (n=24), linked, unsubstituted + 24 UDP-N-acetyl-alpha-D-glucosamine(2-) ⇌ Anteisoheptadecanoyllipoteichoic acid (n=24), linked, N-acetyl-D-glucosamine + 24 H+ + 24 UDP  (cytosol)
   Genes: GG5_RS0110430

50. Myristoyl-lipoteichoic acid synthesis n=24 linked glucose substituted (TECA2S140)
   Myristoyllipoteichoic acid (n=24), linked, unsubstituted + 24 UDPglucose ⇌ 24 H+ + Myristoyllipoteichoic acid (n=24), linked, glucose substituted + 24 UDP  (cytosol)
   Genes: GG5_RS0103835 or GG5_RS0103930 or GG5_RS0103935

51. Palmitoyl-lipoteichoic acid synthesis n=24 linked glucose substituted (TECA2S160)
   Palmitoyllipoteichoic acid (n=24), linked, unsubstituted + 24 UDPglucose ⇌ 24 H+ + Palmitoyllipoteichoic acid (n=24), linked, glucose substituted + 24 UDP  (cytosol)
   Genes: GG5_RS0103935 or GG5_RS0103930 or GG5_RS0103835

52. Anteisopentadecanoyl-lipoteichoic acid synthesis n=24 linked glucose substituted (TECA2SAI15)
   Anteisopentadecanoyllipoteichoic acid (n=24), linked, unsubstituted + 24 UDPglucose ⇌ Anteisopentadecanoyllipoteichoic acid (n=24), linked, glucose substituted + 24 H+ + 24 UDP  (cytosol)
   Genes: GG5_RS0103935 or GG5_RS0103930 or GG5_RS0103835

53. Isotetradecanoyl-lipoteichoic acid synthesis n=24 linked glucose substituted (TECA2SI14)
   Isotetradecanoyllipoteichoic acid (n=24), linked, unsubstituted + 24 UDPglucose ⇌ 24 H+ + Isotetradecanoyllipoteichoic acid (n=24), linked, glucose substituted + 24 UDP  (cytosol)
   Genes: GG5_RS0103835 or GG5_RS0103935 or GG5_RS0103930

54. Isopentadecanoyl-lipoteichoic acid synthesis n=24 linked glucose substituted (TECA2SI15)
   Isopentadecanoyllipoteichoic acid (n=24), linked, unsubstituted + 24 UDPglucose ⇌ 24 H+ + Isopentadecanoyllipoteichoic acid (n=24), linked, glucose substituted + 24 UDP  (cytosol)
   Genes: GG5_RS0103835 or GG5_RS0103930 or GG5_RS0103935

55. Isohexadecanoyl-lipoteichoic acid synthesis n=24 linked glucose substituted (TECA2SI16)
   Isohexadecanoyllipoteichoic acid (n=24), linked, unsubstituted + 24 UDPglucose ⇌ 24 H+ + Isohexadecanoyllipoteichoic acid (n=24), linked, glucose substituted + 24 UDP  (cytosol)
   Genes: GG5_RS0103935 or GG5_RS0103930 or GG5_RS0103835

56. Myristoyl-lipoteichoic acid synthesis n=24 unlinked D-alanine substituted (TECA3S140)
   24 D-alanine + 24 ATP + Myristoyllipoteichoic acid (n=24), linked, unsubstituted → 24 AMP + 24 H2O + Myristoyllipoteichoic acid (n=24), linked, D-alanine substituted + 24 Diphosphate  (cytosol)
   Genes: GG5_RS0100330

57. Palmitoyl-lipoteichoic acid synthesis n=24 unlinked D-alanine substituted (TECA3S160)
   24 D-alanine + 24 ATP + Palmitoyllipoteichoic acid (n=24), linked, unsubstituted → 24 AMP + 24 H2O + Palmitoyllipoteichoic acid (n=24), linked, D-alanine substituted + 24 Diphosphate  (cytosol)
   Genes: GG5_RS0100330

58. Anteisopentadecanoyl-lipoteichoic acid synthesis n=24 unlinked D-alanine substituted (TECA3SAI15)
   Anteisopentadecanoyllipoteichoic acid (n=24), linked, unsubstituted + 24 D-alanine + 24 ATP → Anteisopentadecanoyllipoteichoic acid (n=24), linked, D-alanine substituted + 24 AMP + 24 H2O + 24 Diphosphate  (cytosol)
   Genes: GG5_RS0100330

59. Isotetradecanoyl-lipoteichoic acid synthesis n=24 unlinked D-alanine substituted (TECA3SI14)
   24 D-alanine + 24 ATP + Isotetradecanoyllipoteichoic acid (n=24), linked, unsubstituted → 24 AMP + 24 H2O + Isotetradecanoyllipoteichoic acid (n=24), linked, D-alanine substituted + 24 Diphosphate  (cytosol)
   Genes: GG5_RS0100330

60. Isopentadecanoyl-lipoteichoic acid synthesis n=24 unlinked D-alanine substituted (TECA3SI15)
   24 D-alanine + 24 ATP + Isopentadecanoyllipoteichoic acid (n=24), linked, unsubstituted → 24 AMP + 24 H2O + Isopentadecanoyllipoteichoic acid (n=24), linked, D-alanine substituted + 24 Diphosphate  (cytosol)
   Genes: GG5_RS0100330

61. Isohexadecanoyl-lipoteichoic acid synthesis n=24 unlinked D-alanine substituted (TECA3SI16)
   24 D-alanine + 24 ATP + Isohexadecanoyllipoteichoic acid (n=24), linked, unsubstituted → 24 AMP + 24 H2O + Isohexadecanoyllipoteichoic acid (n=24), linked, D-alanine substituted + 24 Diphosphate  (cytosol)
   Genes: GG5_RS0100330

62. myristoyl-lipoteichoic acid synthesis (n=24), linked, N-acetylglucosamine substituted (TECA5S140), EC 2.7.8.-
   Myristoyllipoteichoic acid (n=24), linked, unsubstituted + 24 UDP-N-acetyl-alpha-D-glucosamine(2-) ⇌ 24 H+ + Myristoyllipoteichoic acid (n=24), linked, N-acetyl-D-glucosamine + 24 UDP  (cytosol)
   Genes: GG5_RS0110430

63. palmitoyl-lipoteichoic acid synthesis (n=24), linked, N-acetylglucosamine substituted (TECA5S160), EC 2.7.8.-
   Palmitoyllipoteichoic acid (n=24), linked, unsubstituted + 24 UDP-N-acetyl-alpha-D-glucosamine(2-) ⇌ 24 H+ + Palmitoyllipoteichoic acid (n=24), linked, N-acetyl-D-glucosamine + 24 UDP  (cytosol)
   Genes: GG5_RS0110430

64. anteisopentadecanoyl-lipoteichoic acid synthesis (n=24), linked, N-acetylglucosamine substituted (TECA5SAI15), EC 2.7.8.-
   Anteisopentadecanoyllipoteichoic acid (n=24), linked, unsubstituted + 24 UDP-N-acetyl-alpha-D-glucosamine(2-) ⇌ Anteisopentadecanoyllipoteichoic acid (n=24), linked, N-acetyl-D-glucosamine + 24 H+ + 24 UDP  (cytosol)
   Genes: GG5_RS0110430

65. isotetradecanoyl-lipoteichoic acid synthesis (n=24), linked, N-acetylglucosamine substituted (TECA5SI14), EC 2.7.8.-
   Isotetradecanoyllipoteichoic acid (n=24), linked, unsubstituted + 24 UDP-N-acetyl-alpha-D-glucosamine(2-) ⇌ 24 H+ + Isotetradecanoyllipoteichoic acid (n=24), linked, N-acetyl-D-glucosamine + 24 UDP  (cytosol)
   Genes: GG5_RS0110430

66. isopentadecanoyl-lipoteichoic acid synthesis (n=24), linked, N-acetylglucosamine substituted (TECA5SI15), EC 2.7.8.-
   Isopentadecanoyllipoteichoic acid (n=24), linked, unsubstituted + 24 UDP-N-acetyl-alpha-D-glucosamine(2-) ⇌ 24 H+ + Isopentadecanoyllipoteichoic acid (n=24), linked, N-acetyl-D-glucosamine + 24 UDP  (cytosol)
   Genes: GG5_RS0110430

67. isohexadecanoyl-lipoteichoic acid synthesis (n=24), linked, N-acetylglucosamine substituted (TECA5SI16), EC 2.7.8.-
   Isohexadecanoyllipoteichoic acid (n=24), linked, unsubstituted + 24 UDP-N-acetyl-alpha-D-glucosamine(2-) ⇌ 24 H+ + Isohexadecanoyllipoteichoic acid (n=24), linked, N-acetyl-D-glucosamine + 24 UDP  (cytosol)
   Genes: GG5_RS0110430

68. UDP-N-acetylenolpyruvoylglucosamine reductase (UAPGR), EC 1.1.1.158
   H+ + NADPH + UDP-N-acetyl-3-O-(1-carboxyvinyl)-D-glucosamine → NADP+ + UDP-N-acetylmuramate  (cytosol)
   Genes: GG5_RS0110385

69. UDP-N-acetylmuramoyl-L-alanine synthetase (UAMAS), EC 6.3.2.8
   L-alanine + ATP + UDP-N-acetylmuramate → ADP + H+ + phosphate + UDP-N-acetylmuramoyl-L-alanine  (cytosol)
   Genes: GG5_RS0106915

70. UDP-N-acetylmuramoyl-L-alanyl-D-glutamate synthetase (UAMAGS), EC 6.3.2.9
   ATP + D-Glutamate + UDP-N-acetylmuramoyl-L-alanine → ADP + H+ + phosphate + UDP-N-acetylmuramoyl-L-alanyl-D-glutamate  (cytosol)
   Genes: GG5_RS0101390

71. UDP-N-acetylmuramoyl-L-alanyl-D-glutamyl-meso-2,6-diaminopimelate synthetase (UAAGDS), EC 6.3.2.13
   meso-2,6-Diaminoheptanedioate + ATP + UDP-N-acetylmuramoyl-L-alanyl-D-glutamate → ADP + H+ + phosphate + UDP-N-acetylmuramoyl-L-alanyl-D-gamma-glutamyl-meso-2,6-diaminopimelate  (cytosol)

72. UDP-N-acetylmuramoyl-L-alanyl-D-glutamyl-meso-2,6-diaminopimeloyl-D-alanyl-D-alanine synthetase (UGMDDS), EC 6.3.2.15
   D-Alanyl-D-alanine + ATP + UDP-N-acetylmuramoyl-L-alanyl-D-gamma-glutamyl-meso-2,6-diaminopimelate → ADP + H+ + phosphate + UDP-N-acetylmuramoyl-L-alanyl-D-glutamyl-meso-2,6-diaminopimeloyl-D-alanyl-D-alanine  (cytosol)

73. Undecaprenyl diphosphate synthase (UDCPDPS), EC 2.5.1.31
   Farnesyl diphosphate + 8 Isopentenyl diphosphate → 8 Diphosphate + Undecaprenyl diphosphate  (cytosol)
   Genes: GG5_RS0100985

74. URFGTT, EC 2.1.1.-
   2-Octaprenyl-6-methoxy-1,4-benzoquinone + S-Adenosyl-L-methionine → 2-Octaprenyl-3-methyl-6-methoxy-1,4-benzoquinone + S-Adenosyl-L-homocysteine + H+  (cytosol)
   Genes: 561307.5.1725_13.peg or 561307.5.669_13.peg

Genes: GG5_RS0110430, GG5_RS0100340, GG5_RS0100335, GG5_RS0100345, GG5_RS0100330, GG5_RS0108395, 561307.5.2017_5_4.peg, GG5_RS0104940, GG5_RS0107510, GG5_RS0101160, GG5_RS0103720, GG5_RS0101395, GG5_RS0100555, GG5_RS0109635, 561307.5.1994_3.peg, 561307.5.2041_3.peg, GG5_RS0103935, GG5_RS0103930, GG5_RS0103835, GG5_RS0102730, GG5_RS0108405, GG5_RS0108400, GG5_RS0102725, GG5_RS0105335, GG5_RS0105510, GG5_RS0101390, GG5_RS0106915, GG5_RS0110385, GG5_RS0108160, GG5_RS0100985, 561307.5.1725_13.peg, 561307.5.669_13.peg